Reactions with no subsystem in Robinsoniella peoriensis (part 2 of 3)
Subsystem of Robinsoniella_peoriensis_WT_SEED_model (LuisSoares/MMinte), a genome-scale metabolic model of Robinsoniella peoriensis. It holds 382 reactions and 367 genes.

121. 8-methyl-decanoyl-ACP:malonyl-[acyl-carrier-protein] C-acyltransferase (decarboxylating), EC 2.3.1.0
   Malonyl-acyl-carrierprotein- + 8-methyl-decanoyl-ACP => CO2 + ACP + 10-methyl-3-oxo-dodecanoyl-ACP  (cytosol_0)
   Genes: unknown gene and fig|180332.3.peg.3350

122. 10-methyl-3-oxo-dodecanoyl-ACP:NADP+ oxidoreductase, EC 1.1.1.0
   NADPH + H+ + 10-methyl-3-oxo-dodecanoyl-ACP <=> NADP + 10-methyl-3-hydroxy-dodecanoyl-ACP  (cytosol_0)
   Genes: fig|180332.3.peg.5833 or fig|180332.3.peg.2650 or fig|180332.3.peg.2026 or fig|180332.3.peg.668 or fig|180332.3.peg.2717 or fig|180332.3.peg.795 or fig|180332.3.peg.4418 or fig|180332.3.peg.4150 or fig|180332.3.peg.3864 or fig|180332.3.peg.3668 or fig|180332.3.peg.3349 or fig|180332.3.peg.5832 or fig|180332.3.peg.2652 or fig|180332.3.peg.672

123. 10-methyl-3-hydroxy-dodecanoyl-ACP hydro-lyase, EC 4.2.1.0
   10-methyl-3-hydroxy-dodecanoyl-ACP => H2O + 10-methyl-trans-dodec-2-enoyl-ACP  (cytosol_0)
   Genes: unknown gene

124. 10-methyl-trans-dodec-2-enoyl-ACP:NAD+ oxidoreductase (A-specific), EC 1.3.1.0
   H+ + NADH + 10-methyl-trans-dodec-2-enoyl-ACP => 10-methyl-dodecanoyl-ACP + NAD  (cytosol_0)
   Genes: unknown gene

125. 10-methyl-dodecanoyl-ACP:malonyl-[acyl-carrier-protein] C-acyltransferase (decarboxylating), EC 2.3.1.0
   Malonyl-acyl-carrierprotein- + 10-methyl-dodecanoyl-ACP => CO2 + ACP + 12-methyl-3-oxo-tetra-decanoyl-ACP  (cytosol_0)
   Genes: unknown gene and fig|180332.3.peg.3350

126. 12-methyl-3-oxo-tetra-decanoyl-ACP:NADP+ oxidoreductase, EC 1.1.1.0
   NADPH + H+ + 12-methyl-3-oxo-tetra-decanoyl-ACP <=> NADP + 12-methyl-3-hydroxy-tetra-decanoyl-ACP  (cytosol_0)
   Genes: fig|180332.3.peg.5833 or fig|180332.3.peg.2650 or fig|180332.3.peg.2026 or fig|180332.3.peg.668 or fig|180332.3.peg.2717 or fig|180332.3.peg.795 or fig|180332.3.peg.4418 or fig|180332.3.peg.4150 or fig|180332.3.peg.3864 or fig|180332.3.peg.3668 or fig|180332.3.peg.3349 or fig|180332.3.peg.5832 or fig|180332.3.peg.2652 or fig|180332.3.peg.672

127. 12-methyl-3-hydroxy-tetra-decanoyl-ACP hydro-lyase, EC 4.2.1.0
   12-methyl-3-hydroxy-tetra-decanoyl-ACP => H2O + 12-methyl-trans-tetra-dec-2-enoyl-ACP  (cytosol_0)
   Genes: unknown gene

128. 12-methyl-trans-tetra-dec-2-enoyl-ACP:NAD+ oxidoreductase (A-specific), EC 1.3.1.0
   H+ + 12-methyl-trans-tetra-dec-2-enoyl-ACP + NADH => 12-methyl-tetra-decanoyl-ACP + NAD  (cytosol_0)
   Genes: unknown gene

129. 12-methyl-tetra-decanoyl-ACP:malonyl-[acyl-carrier-protein] C-acyltransferase (decarboxylating), EC 2.3.1.0
   Malonyl-acyl-carrierprotein- + 12-methyl-tetra-decanoyl-ACP => CO2 + ACP + 14-methyl-3-oxo-hexa-decanoyl-ACP  (cytosol_0)
   Genes: unknown gene and fig|180332.3.peg.3350

130. 14-methyl-3-oxo-hexa-decanoyl-ACP:NADP+ oxidoreductase, EC 1.1.1.0
   NADPH + H+ + 14-methyl-3-oxo-hexa-decanoyl-ACP <=> NADP + 14-methyl-3-hydroxy-hexa-decanoyl-ACP  (cytosol_0)
   Genes: fig|180332.3.peg.5833 or fig|180332.3.peg.2650 or fig|180332.3.peg.2026 or fig|180332.3.peg.668 or fig|180332.3.peg.2717 or fig|180332.3.peg.795 or fig|180332.3.peg.4418 or fig|180332.3.peg.4150 or fig|180332.3.peg.3864 or fig|180332.3.peg.3668 or fig|180332.3.peg.3349 or fig|180332.3.peg.5832 or fig|180332.3.peg.2652 or fig|180332.3.peg.672

131. 14-methyl-3-hydroxy-hexa-decanoyl-ACP hydro-lyase, EC 4.2.1.0
   14-methyl-3-hydroxy-hexa-decanoyl-ACP => H2O + 14-methyl-trans-hexa-dec-2-enoyl-ACP  (cytosol_0)
   Genes: unknown gene

132. 14-methyl-trans-hexa-dec-2-enoyl-ACP:NADP+ oxidoreductase (A-specific), EC 1.3.1.0
   H+ + 14-methyl-trans-hexa-dec-2-enoyl-ACP + NADPH => NADP + 14-methyl-hexa-decanoyl-ACP  (cytosol_0)
   Genes: unknown gene

133. isohexadecanoyl-lipoteichoic acid synthesis (n=24), linked, unsubstituted, EC 2.7.8.12
   24 CDPglycerol + Diglucosyl-1,2 diisohexadecanoylglycerol <=> 24 CMP + 24 H+ + Isohexadecanoyllipoteichoic acid (n=24), linked, unsubstituted  (cytosol_0)
   Genes: fig|180332.3.peg.4484

134. (S,S)-Butane-2,3-diol:NAD+ oxidoreductase
   NAD + (S,S)-2,3-Butanediol <=> NADH + H+ + (S)-Acetoin  (cytosol_0)
   Genes: fig|180332.3.peg.5502 or fig|180332.3.peg.1556

135. DNA replication
   => DNA replication  (cytosol_0)
   Genes: fig|180332.3.peg.5140 and (fig|180332.3.peg.5139 or fig|180332.3.peg.3298) and (fig|180332.3.peg.3817 or fig|180332.3.peg.3195) and unknown genes and fig|180332.3.peg.4270 and (fig|180332.3.peg.4102 or fig|180332.3.peg.3820 or fig|180332.3.peg.1041) and (fig|180332.3.peg.3417 or fig|180332.3.peg.5546 or fig|180332.3.peg.3606) and (fig|180332.3.peg.4865 or fig|180332.3.peg.1564) and fig|180332.3.peg.4915 and unknown gene and fig|180332.3.peg.3560 and fig|180332.3.peg.4916 and unknown gene and fig|180332.3.peg.1432 and fig|180332.3.peg.5135 and fig|180332.3.peg.5643 and (fig|180332.3.peg.6054 or fig|180332.3.peg.1931) and fig|180332.3.peg.5136 and fig|180332.3.peg.452 and (fig|180332.3.peg.5431 or fig|180332.3.peg.3770) and unknown gene and fig|180332.3.peg.3299

136. ATP:guanidinoethyyl-methyl-phosphate phosphotransferase, EC 2.7.3.7
   ATP + Guanidinoethyl methyl phosphate <=> ADP + H+ + N'-Phosphoguanidinoethyl methyl phosphate  (cytosol_0)
   Genes: fig|180332.3.peg.5233 or fig|180332.3.peg.3217

137. Sulfate adenyltransferase
   H2O + ATP + GTP + Sulfate <=> Phosphate + PPi + GDP + H+ + APS  (cytosol_0)
   Genes: fig|180332.3.peg.3078 and fig|180332.3.peg.3077

138. O-Succinylbenzoyl-CoA 1,4-dihydroxy-2-naphthoate-lyase, EC 4.1.3.36
   Succinylbenzoyl-CoA => CoA + 1-4-Dihydroxy-2-naphthoate  (cytosol_0)
   Genes: fig|180332.3.peg.1192

139. Lysophospholipase L1 (2-acylglycerophosphoethanolamine, n-C16:1) (periplasm), EC 3.1.1.5
   H2O + 1-Acyl-sn-glycero-3-phosphoethanolamine hexadec-9-enoyl <=> H+ + Glycerophosphoethanolamine + hexadecenoate  (cytosol_0)
   Genes: fig|180332.3.peg.1808 or fig|180332.3.peg.3517

140. Lysophospholipase L2 (2-acylglycerophosphoethanolamine, n-C12:0), EC 3.1.1.5
   H2O + 2-Acyl-sn-glycero-3-phosphoethanolamine dodecanoyl <=> H+ + Glycerophosphoethanolamine + ddca  (cytosol_0)
   Genes: fig|180332.3.peg.1808 or fig|180332.3.peg.3517

141. Lysophospholipase L1 (2-acylglycerophosphoethanolamine, n-C18:1) (periplasm), EC 3.1.1.5
   H2O + L-2-Lysophosphatidylethanolamine <=> H+ + Glycerophosphoethanolamine + octadecenoate  (cytosol_0)
   Genes: fig|180332.3.peg.1808 or fig|180332.3.peg.3517

142. Lysophospholipase L2 (2-acylglycerophosphoethanolamine, n-C16:0), EC 3.1.1.5
   H2O + 2-Acyl-sn-glycero-3-phosphoethanolamine (n-C16:0) <=> H+ + Palmitate + Glycerophosphoethanolamine  (cytosol_0)
   Genes: fig|180332.3.peg.1808 or fig|180332.3.peg.3517

143. Lysophospholipase L1 (2-acylglycerophosphotidate, n-C16:0) (periplasm), EC 3.1.1.5
   H2O + 1-hexadecanoyl-sn-glycerol 3-phosphate <=> 2 H+ + Glycerol-3-phosphate + Palmitate  (cytosol_0)
   Genes: fig|180332.3.peg.1808 or fig|180332.3.peg.3517

144. isopentadecanoyl-CDPdiacylglycerol:sn-glycerol-3-phosphate 3-phosphatidyltransferase, EC 2.7.8.5
   Glycerol-3-phosphate + CDP-1,2-diisopentadecanoylglycerol <=> CMP + Diisopentadecanoylphosphatidylglycerophosphate  (cytosol_0)
   Genes: fig|180332.3.peg.1144 or fig|180332.3.peg.4676 or fig|180332.3.peg.603

145. Lysophospholipase L2 (2-acylglycerophosphotidate, n-C12:0), EC 3.1.1.5
   H2O + 2-dodecanoyl-sn-glycerol 3-phosphate <=> 2 H+ + Glycerol-3-phosphate + ddca  (cytosol_0)
   Genes: fig|180332.3.peg.1808 or fig|180332.3.peg.3517

146. Lysophospholipase L1 (2-acylglycerophosphotidate, n-C12:0) (periplasm), EC 3.1.1.5
   H2O + 1-dodecanoyl-sn-glycerol 3-phosphate <=> H+ + Glycerol-3-phosphate + ddca  (cytosol_0)
   Genes: fig|180332.3.peg.1808 or fig|180332.3.peg.3517

147. Lysophospholipase L2 (2-acylglycerophosphotidate, n-C18:1), EC 3.1.1.5
   H2O + 2-octadec-11-enoyl-sn-glycerol 3-phosphate <=> 2 H+ + Glycerol-3-phosphate + octadecenoate  (cytosol_0)
   Genes: fig|180332.3.peg.1808 or fig|180332.3.peg.3517

148. Lysophospholipase L1 (2-acylglycerophosphotidate, n-C18:1) (periplasm), EC 3.1.1.5
   H2O + 1-octadec-11-enoyl-sn-glycerol 3-phosphate <=> 2 H+ + Glycerol-3-phosphate + octadecenoate  (cytosol_0)
   Genes: fig|180332.3.peg.1808 or fig|180332.3.peg.3517

149. anteisopentadecanoyl-CDPdiacylglycerol:sn-glycerol-3-phosphate 3-phosphatidyltransferase, EC 2.7.8.5
   Glycerol-3-phosphate + CDP-1,2-dianteisopentadecanoylglycerol <=> CMP + Dianteisopentadecanoylphosphatidylglycerophosphate  (cytosol_0)
   Genes: fig|180332.3.peg.1144 or fig|180332.3.peg.4676 or fig|180332.3.peg.603

150. Phosphatidylglycerol synthase (n-C16:0), EC 2.7.8.5
   Glycerol-3-phosphate + CDP-1,2-dihexadecanoylglycerol <=> CMP + Phosphatidylglycerophosphate dihexadecanoyl  (cytosol_0)
   Genes: fig|180332.3.peg.1144 or fig|180332.3.peg.4676 or fig|180332.3.peg.603

151. Phosphatidylglycerol synthase (n-C18:1), EC 2.7.8.5
   Glycerol-3-phosphate + CDP-1,2-dioctadec-11-enoylglycerol <=> CMP + Phosphatidylglycerophosphate dioctadec-11-enoyl  (cytosol_0)
   Genes: fig|180332.3.peg.1144 or fig|180332.3.peg.4676 or fig|180332.3.peg.603

152. Lysophospholipase L2 (2-acylglycerophosphotidate, n-C18:0), EC 3.1.1.5
   H2O + 2-octadecanoyl-sn-glycerol 3-phosphate <=> 2 H+ + Glycerol-3-phosphate + ocdca  (cytosol_0)
   Genes: fig|180332.3.peg.1808 or fig|180332.3.peg.3517

153. sn-glycerol 3-phosphate:ubiquinone oxidoreductase, EC 1.1.5.3
   Glycerol-3-phosphate + Q <=> Glycerone-phosphate + QH2  (cytosol_0)
   Genes: fig|180332.3.peg.4320

154. sn-glycerol 3-phosphate:quinone oxidoreductase, EC 1.1.5.3
   Glycerol-3-phosphate + Chinone <=> Glycerone-phosphate + Quinol  (cytosol_0)
   Genes: fig|180332.3.peg.4320

155. Glycerone phosphate phosphohydrolase (alkaline optimum), EC 3.1.3.1, 3.1.3.2
   H2O + Glycerone-phosphate => Phosphate + Glycerone  (cytosol_0)
   Genes: fig|180332.3.peg.917

156. Arbutin 6-phosphate glucohydrolase, EC 3.2.1.86
   H2O + Arbutin-6P <=> D-glucose-6-phosphate + Quinol  (cytosol_0)
   Genes: fig|180332.3.peg.299 or fig|180332.3.peg.3024 or fig|180332.3.peg.2576 or fig|180332.3.peg.1745 or fig|180332.3.peg.1728 or fig|180332.3.peg.2307

157. GDPglucose:D-glucose-6-phosphate 1-alpha-D-glucosyltransferase, EC 2.4.1.36
   D-glucose-6-phosphate + GDP-glucose <=> GDP + Trehalose 6-phosphate  (cytosol_0)
   Genes: fig|180332.3.peg.3555

158. D glucose 6 phosphate aldose ketose isomerase, EC 5.3.1.9
   D-glucose-6-phosphate <=> D-fructose-6-phosphate  (cytosol_0)
   Genes: fig|180332.3.peg.4826

159. ADP:D-fructose-6-phosphate 1-phosphotransferase, EC 2.7.1.146
   ADP + D-fructose-6-phosphate <=> AMP + 2 H+ + D-fructose-1,6-bisphosphate  (cytosol_0)
   Genes: fig|180332.3.peg.5321 or fig|180332.3.peg.3943 or fig|180332.3.peg.1630 or fig|180332.3.peg.1142 or fig|180332.3.peg.5416

160. ATP:D-fructose 6-phosphotransferase, EC 2.7.1.1, 2.7.1.4
   ATP + D-Fructose <=> ADP + H+ + D-fructose-6-phosphate  (cytosol_0)
   Genes: fig|180332.3.peg.2041

161. D mannose 6 phosphate aldose ketose isomerase, EC 5.3.1.8
   D-mannose-6-phosphate <=> D-fructose-6-phosphate  (cytosol_0)
   Genes: fig|180332.3.peg.3241 or fig|180332.3.peg.4882 or fig|180332.3.peg.5107

162. Lysophospholipase L1 (2-acylglycerophosphotidate, n-C18:0) (periplasm), EC 3.1.1.5
   H2O + 1-octadecanoyl-sn-glycerol 3-phosphate <=> H+ + Glycerol-3-phosphate + ocdca  (cytosol_0)
   Genes: fig|180332.3.peg.1808 or fig|180332.3.peg.3517

163. isohexadecanoyl-CDPdiacylglycerol:sn-glycerol-3-phosphate 3-phosphatidyltransferase, EC 2.7.8.5
   Glycerol-3-phosphate + CDP-1,2-diisohexadecanoylglycerol <=> CMP + Diisohexadecanoylphosphatidylglycerophosphate  (cytosol_0)
   Genes: fig|180332.3.peg.1144 or fig|180332.3.peg.4676 or fig|180332.3.peg.603

164. Lysophospholipase L2 (2-acylglycerophosphotidate, n-C16:1), EC 3.1.1.5
   H2O + 2-hexadec-9-enoyl-sn-glycerol 3-phosphate <=> 2 H+ + Glycerol-3-phosphate + hexadecenoate  (cytosol_0)
   Genes: fig|180332.3.peg.1808 or fig|180332.3.peg.3517

165. Phosphatidylglycerol synthase (n-C18:0), EC 2.7.8.5
   Glycerol-3-phosphate + CDP-1,2-dioctadecanoylglycerol <=> CMP + Phosphatidylglycerophosphate dioctadecanoyl  (cytosol_0)
   Genes: fig|180332.3.peg.1144 or fig|180332.3.peg.4676 or fig|180332.3.peg.603

166. phosphatidylglycerol phosphate phosphatase (n-C18:0), EC 3.1.3.27
   H2O + Phosphatidylglycerophosphate dioctadecanoyl => H+ + Phosphate + Phosphatidylglycerol dioctadecanoyl  (cytosol_0)
   Genes: unknown gene

167. Lysophospholipase L2 (2-acylglycerophosphotidate, n-C16:0), EC 3.1.1.5
   H2O + 2-hexadecanoyl-sn-glycerol 3-phosphate <=> 2 H+ + Glycerol-3-phosphate + Palmitate  (cytosol_0)
   Genes: fig|180332.3.peg.1808 or fig|180332.3.peg.3517

168. Phosphatidylglycerol synthase (n-C14:1), EC 2.7.8.5
   Glycerol-3-phosphate + CDP-1,2-ditetradec-7-enoylglycerol <=> CMP + Phosphatidylglycerophosphate ditetradec-7-enoyl  (cytosol_0)
   Genes: fig|180332.3.peg.1144 or fig|180332.3.peg.4676 or fig|180332.3.peg.603

169. Lysophospholipase L2 (2-acylglycerophosphotidate, n-C14:0), EC 3.1.1.5
   H2O + 2-tetradecanoyl-sn-glycerol 3-phosphate <=> 2 H+ + Glycerol-3-phosphate + Myristic acid  (cytosol_0)
   Genes: fig|180332.3.peg.1808 or fig|180332.3.peg.3517

170. Phosphatidylglycerol synthase (n-C14:0), EC 2.7.8.5
   Glycerol-3-phosphate + CDP-1,2-ditetradecanoylglycerol <=> CMP + Phosphatidylglycerophosphate ditetradecanoyl  (cytosol_0)
   Genes: fig|180332.3.peg.1144 or fig|180332.3.peg.4676 or fig|180332.3.peg.603

171. Lysophospholipase L1 (2-acylglycerophosphotidate, n-C16:1) (periplasm), EC 3.1.1.5
   H2O + 1-hexadec-9-enoyl-sn-glycerol 3-phosphate <=> 2 H+ + Glycerol-3-phosphate + hexadecenoate  (cytosol_0)
   Genes: fig|180332.3.peg.1808 or fig|180332.3.peg.3517

172. isotetradecanoyl-CDPdiacylglycerol:sn-glycerol-3-phosphate 3-phosphatidyltransferase, EC 2.7.8.5
   Glycerol-3-phosphate + CDP-1,2-diisotetradecanoylglycerol <=> CMP + Diisotetradecanoylphosphatidylglycerophosphate  (cytosol_0)
   Genes: fig|180332.3.peg.1144 or fig|180332.3.peg.4676 or fig|180332.3.peg.603

173. Lysophospholipase L1 (2-acylglycerophosphotidate, n-C14:0) (periplasm), EC 3.1.1.5
   H2O + 1-tetradecanoyl-sn-glycerol 3-phosphate <=> H+ + Glycerol-3-phosphate + Myristic acid  (cytosol_0)
   Genes: fig|180332.3.peg.1808 or fig|180332.3.peg.3517

174. Phosphatidylglycerol synthase (n-C12:0), EC 2.7.8.5
   Glycerol-3-phosphate + CDP-1,2-didodecanoylglycerol <=> CMP + Phosphatidylglycerophosphate didodecanoyl  (cytosol_0)
   Genes: fig|180332.3.peg.1144 or fig|180332.3.peg.4676 or fig|180332.3.peg.603

175. Phosphatidylglycerol synthase (n-C16:1), EC 2.7.8.5
   Glycerol-3-phosphate + CDP-1,2-dihexadec-9-enoylglycerol <=> CMP + Phosphatidylglycerophosphate dihexadec-9-enoyl  (cytosol_0)
   Genes: fig|180332.3.peg.1144 or fig|180332.3.peg.4676 or fig|180332.3.peg.603

176. Lysophospholipase L2 (2-acylglycerophosphoethanolamine, n-C14:0), EC 3.1.1.5
   H2O + 2-Acyl-sn-glycero-3-phosphoethanolamine tetradecanoyl <=> H+ + Glycerophosphoethanolamine + Myristic acid  (cytosol_0)
   Genes: fig|180332.3.peg.1808 or fig|180332.3.peg.3517

177. Lysophospholipase L2 (2-acylglycerophosphoethanolamine, n-C18:1), EC 3.1.1.5
   H2O + 2-Acyl-sn-glycero-3-phosphoethanolamine octadec-11-enoyl <=> H+ + Glycerophosphoethanolamine + octadecenoate  (cytosol_0)
   Genes: fig|180332.3.peg.1808 or fig|180332.3.peg.3517

178. Lysophospholipase L2 (2-acylglycerophosphoethanolamine, n-C18:0), EC 3.1.1.5
   H2O + 2-Acyl-sn-glycero-3-phosphoethanolamine (n-C18:0) <=> H+ + Glycerophosphoethanolamine + ocdca  (cytosol_0)
   Genes: fig|180332.3.peg.1808 or fig|180332.3.peg.3517

179. Lysophospholipase L1 (2-acylglycerophosphoethanolamine, n-C14:0) (periplasm), EC 3.1.1.5
   H2O + 1-Acyl-sn-glycero-3-phosphoethanolamine tetradecanoyl <=> H+ + Glycerophosphoethanolamine + Myristic acid  (cytosol_0)
   Genes: fig|180332.3.peg.1808 or fig|180332.3.peg.3517

180. Lysophospholipase L1 (2-acylglycerophosphoethanolamine, n-C12:0) (periplasm), EC 3.1.1.5
   H2O + 1-Acyl-sn-glycero-3-phosphoethanolamine dodecanoyl <=> H+ + Glycerophosphoethanolamine + ddca  (cytosol_0)
   Genes: fig|180332.3.peg.1808 or fig|180332.3.peg.3517

181. Lysophospholipase L1 (2-acylglycerophosphoethanolamine, n-C16:0) (periplasm), EC 3.1.1.5
   H2O + 1-Acyl-sn-glycero-3-phosphoethanolamine hexadecanoyl <=> H+ + Palmitate + Glycerophosphoethanolamine  (cytosol_0)
   Genes: fig|180332.3.peg.1808 or fig|180332.3.peg.3517

182. Lysophospholipase L1 (2-acylglycerophosphoglycerol, n-C16:0) (periplasm), EC 3.1.1.5
   H2O + 1-Acyl-sn-glycero-3-phosphoglycerol hexadecanoyl <=> H+ + Palmitate + Glycerophosphoglycerol  (cytosol_0)
   Genes: fig|180332.3.peg.1808 or fig|180332.3.peg.3517

183. Lysophospholipase L2 (2-acylglycerophosphoglycerol, n-C16:0), EC 3.1.1.5
   H2O + 2-Acyl-sn-glycero-3-phosphoglycerol hexadecanoyl <=> H+ + Palmitate + Glycerophosphoglycerol  (cytosol_0)
   Genes: fig|180332.3.peg.1808 or fig|180332.3.peg.3517

184. Glycerophosphodiester phosphodiesterase (Glycerophosphoglycerol), EC 3.1.4.46
   H2O + Glycerophosphoglycerol => H+ + Glycerol-3-phosphate + Glycerol  (cytosol_0)
   Genes: fig|180332.3.peg.5705 or fig|180332.3.peg.4295

185. Lysophospholipase L1 (2-acylglycerophosphoglycerol, n-C16:1) (periplasm), EC 3.1.1.5
   H2O + 1-Acyl-sn-glycero-3-phosphoglycerol hexadec-9-enoyl <=> H+ + Glycerophosphoglycerol + hexadecenoate  (cytosol_0)
   Genes: fig|180332.3.peg.1808 or fig|180332.3.peg.3517

186. Lysophospholipase L2 (2-acylglycerophosphoglycerol, n-C12:0), EC 3.1.1.5
   H2O + 2-Acyl-sn-glycero-3-phosphoglycerol dodecanoyl <=> H+ + ddca + Glycerophosphoglycerol  (cytosol_0)
   Genes: fig|180332.3.peg.1808 or fig|180332.3.peg.3517

187. Lysophospholipase L1 (2-acylglycerophosphoglycerol, n-C12:0) (periplasm), EC 3.1.1.5
   H2O + 1-Acyl-sn-glycero-3-phosphoglycerol dodecanoyl <=> H+ + ddca + Glycerophosphoglycerol  (cytosol_0)
   Genes: fig|180332.3.peg.1808 or fig|180332.3.peg.3517

188. Lysophospholipase L1 (2-acylglycerophosphoglycerol, n-C18:0) (periplasm), EC 3.1.1.5
   H2O + 1-Acyl-sn-glycero-3-phosphoglycerol octadecanoyl <=> H+ + ocdca + Glycerophosphoglycerol  (cytosol_0)
   Genes: fig|180332.3.peg.1808 or fig|180332.3.peg.3517

189. Lysophospholipase L2 (2-acylglycerophosphoglycerol, n-C18:0), EC 3.1.1.5
   H2O + 2-Acyl-sn-glycero-3-phosphoglycerol octadecanoyl <=> H+ + ocdca + Glycerophosphoglycerol  (cytosol_0)
   Genes: fig|180332.3.peg.1808 or fig|180332.3.peg.3517

190. Lysophospholipase L1 (2-acylglycerophosphoglycerol, n-C14:1) (periplasm), EC 3.1.1.5
   H2O + 1-Acyl-sn-glycero-3-phosphoglycerol tetradec-7-enoyl <=> H+ + Glycerophosphoglycerol + tetradecenoate  (cytosol_0)
   Genes: fig|180332.3.peg.1808 or fig|180332.3.peg.3517

191. Lysophospholipase L2 (2-acylglycerophosphoglycerol, n-C14:0), EC 3.1.1.5
   H2O + 2-Acyl-sn-glycero-3-phosphoglycerol tetradecanoyl <=> H+ + Glycerophosphoglycerol + Myristic acid  (cytosol_0)
   Genes: fig|180332.3.peg.1808 or fig|180332.3.peg.3517

192. Lysophospholipase L2 (2-acylglycerophosphoglycerol, n-C18:1), EC 3.1.1.5
   H2O + 2-Acyl-sn-glycero-3-phosphoglycerol octadec-11-enoyl <=> H+ + Glycerophosphoglycerol + octadecenoate  (cytosol_0)
   Genes: fig|180332.3.peg.1808 or fig|180332.3.peg.3517

193. Lysophospholipase L1 (2-acylglycerophosphoglycerol, n-C14:0) (periplasm), EC 3.1.1.5
   H2O + 1-Acyl-sn-glycero-3-phosphoglycerol tetradecanoyl <=> H+ + Glycerophosphoglycerol + Myristic acid  (cytosol_0)
   Genes: fig|180332.3.peg.1808 or fig|180332.3.peg.3517

194. Lysophospholipase L1 (2-acylglycerophosphoglycerol, n-C18:1) (periplasm), EC 3.1.1.5
   H2O + 1-Acyl-sn-glycero-3-phosphoglycerol octadec-11-enoyl <=> H+ + Glycerophosphoglycerol + octadecenoate  (cytosol_0)
   Genes: fig|180332.3.peg.1808 or fig|180332.3.peg.3517

195. Lysophospholipase L2 (2-acylglycerophosphoglycerol, n-C16:1), EC 3.1.1.5
   H2O + 2-Acyl-sn-glycero-3-phosphoglycerol hexadec-9-enoyl <=> H+ + Glycerophosphoglycerol + hexadecenoate  (cytosol_0)
   Genes: fig|180332.3.peg.1808 or fig|180332.3.peg.3517

196. fatty-acid--CoA ligase (hexadecenoate), peroxisomal
   ATP + CoA + hexadecenoate => PPi + AMP + Hexadecenoyl-CoA  (cytosol_0)
   Genes: fig|180332.3.peg.5403 or fig|180332.3.peg.2430 or fig|180332.3.peg.115 or fig|180332.3.peg.4040 or fig|180332.3.peg.4456

197. Lysophospholipase L2 (2-acylglycerophosphoethanolamine, n-C16:1), EC 3.1.1.5
   H2O + 2-Acyl-sn-glycero-3-phosphoethanolamine hexadec-9-enoyl <=> H+ + Glycerophosphoethanolamine + hexadecenoate  (cytosol_0)
   Genes: fig|180332.3.peg.1808 or fig|180332.3.peg.3517

198. Lysophospholipase L1 (2-acylglycerophosphoethanolamine, n-C14:1) (periplasm), EC 3.1.1.5
   H2O + 1-Acyl-sn-glycero-3-phosphoethanolamine tetradec-7-enoyl <=> H+ + Glycerophosphoethanolamine + tetradecenoate  (cytosol_0)
   Genes: fig|180332.3.peg.1808 or fig|180332.3.peg.3517

199. fatty-acid--CoA ligase (octadecenoate)
   ATP + CoA + octadecenoate => PPi + AMP + Octadecenoyl-CoA  (cytosol_0)
   Genes: fig|180332.3.peg.5403 or fig|180332.3.peg.2430 or fig|180332.3.peg.115 or fig|180332.3.peg.4040 or fig|180332.3.peg.4456

200. Deoxylimonate A-ring-lactonohydrolase, EC 3.1.1.46
   H2O + Deoxylimonate <=> H+ + Deoxylimononic acid D-ring-lactone  (cytosol_0)
   Genes: fig|180332.3.peg.1808 or fig|180332.3.peg.3517

201. isohexadecanoyl-phosphatidate cytidylyltransferase, EC 2.7.7.41
   CTP + 1,2-diisohexadecanoyl-sn-glycerol 3-phosphate <=> PPi + H+ + CDP-1,2-diisohexadecanoylglycerol  (cytosol_0)
   Genes: fig|180332.3.peg.255

202. isohexadecanoyl-CDPdiacylglycerol-serine O-phosphatidyltransferase, EC 2.7.8.8
   L-Serine + CDP-1,2-diisohexadecanoylglycerol => CMP + 2 H+ + Diisohexadecanoylphosphatidylserine  (cytosol_0)
   Genes: fig|180332.3.peg.3422

203. isohexadecanoyl-phosphatidylserine decarboxylase, EC 4.1.1.65
   2 H+ + Diisohexadecanoylphosphatidylserine <=> CO2 + Diisohexadecanoylphosphatidylethanolamine  (cytosol_0)
   Genes: fig|180332.3.peg.3423

204. rxn03463, EC 2.4.99.8
   CMP-N-acetylneuraminate + GT1a <=> CMP + H+ + GQ1  (cytosol_0)
   Genes: fig|180332.3.peg.77

205. Acylneuraminyl hydrolase, EC 3.2.1.18
   Neu5Ac + GT1b <=> H2O + GQ1  (cytosol_0)
   Genes: fig|180332.3.peg.6029 or fig|180332.3.peg.1988 or fig|180332.3.peg.6026 or fig|180332.3.peg.5309 or fig|180332.3.peg.1707 or fig|180332.3.peg.4162 or fig|180332.3.peg.5634 or fig|180332.3.peg.2565 or fig|180332.3.peg.4052 or fig|180332.3.peg.5303 or fig|180332.3.peg.5447 or fig|180332.3.peg.5300 or fig|180332.3.peg.3662 or fig|180332.3.peg.2284 or fig|180332.3.peg.1706 or fig|180332.3.peg.593 or fig|180332.3.peg.4528 or fig|180332.3.peg.2135 or fig|180332.3.peg.1374

206. Lactose galactohydrolase, EC 3.2.1.108, 3.2.1.23
   H2O + LACT <=> D-Glucose + Galactose  (cytosol_0)
   Genes: (fig|180332.3.peg.5094 or fig|180332.3.peg.5293 or fig|180332.3.peg.6031 or fig|180332.3.peg.3571 or fig|180332.3.peg.6115 or fig|180332.3.peg.3873 or fig|180332.3.peg.2019 or fig|180332.3.peg.1222 or fig|180332.3.peg.1735 or fig|180332.3.peg.5794 or fig|180332.3.peg.4045 or fig|180332.3.peg.1376 or fig|180332.3.peg.4251 or fig|180332.3.peg.598 or fig|180332.3.peg.2905 or fig|180332.3.peg.4529 or fig|180332.3.peg.5057 or fig|180332.3.peg.1732 or fig|180332.3.peg.5231 or fig|180332.3.peg.5307 or fig|180332.3.peg.813 or fig|180332.3.peg.1129 or fig|180332.3.peg.3367 or fig|180332.3.peg.6032 or fig|180332.3.peg.468 or fig|180332.3.peg.3069) or (fig|180332.3.peg.5094 or fig|180332.3.peg.5293 or fig|180332.3.peg.6031 or fig|180332.3.peg.3571 or fig|180332.3.peg.6115 or fig|180332.3.peg.3873 or fig|180332.3.peg.2019 or fig|180332.3.peg.1222 or fig|180332.3.peg.1735 or fig|180332.3.peg.5794 or fig|180332.3.peg.4045 or fig|180332.3.peg.1376 or fig|180332.3.peg.4251 or fig|180332.3.peg.598 or fig|180332.3.peg.2905 or fig|180332.3.peg.4529 or fig|180332.3.peg.5057 or fig|180332.3.peg.1732 or fig|180332.3.peg.5231 or fig|180332.3.peg.5307 or fig|180332.3.peg.813 or fig|180332.3.peg.1129 or fig|180332.3.peg.3367 or fig|180332.3.peg.6032 or fig|180332.3.peg.468 or fig|180332.3.peg.3069)

207. Maltodextrin glucosidase (maltopentaose)
   H2O + Maltopentaose <=> D-Glucose + Maltotetraose  (cytosol_0)
   Genes: fig|180332.3.peg.1135

208. D-Glucose-1-phosphate:D-glucose-1-phosphate 6-phosphotransferase, EC 2.7.1.41
   2 H+ + 2 Glucose-1-phosphate <=> D-Glucose + D-glucose-1,6-biphosphate  (cytosol_0)
   Genes: fig|180332.3.peg.479 or fig|180332.3.peg.908 or fig|180332.3.peg.4145

209. Maltodextrin glucosidase (maltohexaose)
   H2O + Maltohexaose <=> D-Glucose + Maltopentaose  (cytosol_0)
   Genes: fig|180332.3.peg.1135

210. Maltodextrin glucosidase (maltotetraose)
   H2O + Maltotetraose <=> D-Glucose + Amylotriose  (cytosol_0)
   Genes: fig|180332.3.peg.1135

211. D glucose aldose ketose isomerase, EC 5.3.1.5
   D-Glucose <=> D-Fructose  (cytosol_0)
   Genes: fig|180332.3.peg.4826

212. Maltodextrin glucosidase (maltoheptaose)
   H2O + Maltoheptaose <=> D-Glucose + Maltohexaose  (cytosol_0)
   Genes: fig|180332.3.peg.1135

213. beta-glucosidase (methyl-alpha-D-glucoside), EC 3.2.1.21
   H2O + alpha-Methyl-D-glucoside <=> D-Glucose + Methanol  (cytosol_0)
   Genes: fig|180332.3.peg.6029 or fig|180332.3.peg.1988 or fig|180332.3.peg.6026 or fig|180332.3.peg.5309 or fig|180332.3.peg.1707 or fig|180332.3.peg.4162 or fig|180332.3.peg.5634 or fig|180332.3.peg.2565 or fig|180332.3.peg.4052 or fig|180332.3.peg.5303 or fig|180332.3.peg.5447 or fig|180332.3.peg.5300 or fig|180332.3.peg.3662 or fig|180332.3.peg.2284 or fig|180332.3.peg.1706 or fig|180332.3.peg.593 or fig|180332.3.peg.4528 or fig|180332.3.peg.2135 or fig|180332.3.peg.1374

214. beta-glucosidase, EC 3.2.1.21
   H2O + beta-Methylglucoside <=> D-Glucose + Methanol  (cytosol_0)
   Genes: fig|180332.3.peg.6029 or fig|180332.3.peg.1988 or fig|180332.3.peg.6026 or fig|180332.3.peg.5309 or fig|180332.3.peg.1707 or fig|180332.3.peg.4162 or fig|180332.3.peg.5634 or fig|180332.3.peg.2565 or fig|180332.3.peg.4052 or fig|180332.3.peg.5303 or fig|180332.3.peg.5447 or fig|180332.3.peg.5300 or fig|180332.3.peg.3662 or fig|180332.3.peg.2284 or fig|180332.3.peg.1706 or fig|180332.3.peg.593 or fig|180332.3.peg.4528 or fig|180332.3.peg.2135 or fig|180332.3.peg.1374

215. Cyanoglycoside glucohydrolase, EC 3.2.1.21
   H2O + Cyanoglycoside <=> D-Glucose + Cyanohydrin  (cytosol_0)
   Genes: fig|180332.3.peg.2217 or fig|180332.3.peg.5574 or fig|180332.3.peg.2825 or fig|180332.3.peg.2510 or fig|180332.3.peg.1753 or fig|180332.3.peg.3092 or fig|180332.3.peg.408

216. Amylomaltase (maltohexaose), EC 2.4.1.25
   Maltose + Maltohexaose <=> D-Glucose + Maltoheptaose  (cytosol_0)
   Genes: fig|180332.3.peg.1517 or fig|180332.3.peg.1282

217. methanol hydrogen peroxide oxidoreductase, EC 1.11.1.21, 1.11.1.6, 1.11.1.7
   H2O2 + Methanol <=> 2 H2O + Formaldehyde  (cytosol_0)
   Genes: fig|180332.3.peg.4342 or fig|180332.3.peg.2631

218. formaldehyde:NAD+ oxidoreductase (mycothiol-formylating), EC 1.2.1.-, 1.2.1.66
   NAD + Formaldehyde + Mycothiol <=> NADH + H+ + S-Formylmycothiol  (cytosol_0)
   Genes: fig|180332.3.peg.4947

219. 2 dehydropantoate formaldehyde lyase 3 methyl 2 oxobutanoate forming, EC 2.1.2.11, 4.1.2.12
   2-Dehydropantoate <=> Formaldehyde + 3-Methyl-2-oxobutanoate  (cytosol_0)
   Genes: fig|180332.3.peg.281

220. Gal beta1 3GalNAc beta1 4Gal beta1 4Glc beta1 1Cer galactohydrolase, EC 3.2.1.23
   H2O + GA1 <=> Galactose + GA2  (cytosol_0)
   Genes: fig|180332.3.peg.5094 or fig|180332.3.peg.5293 or fig|180332.3.peg.6031 or fig|180332.3.peg.3571 or fig|180332.3.peg.6115 or fig|180332.3.peg.3873 or fig|180332.3.peg.2019 or fig|180332.3.peg.1222 or fig|180332.3.peg.1735 or fig|180332.3.peg.5794 or fig|180332.3.peg.4045 or fig|180332.3.peg.1376 or fig|180332.3.peg.4251 or fig|180332.3.peg.598 or fig|180332.3.peg.2905 or fig|180332.3.peg.4529 or fig|180332.3.peg.5057 or fig|180332.3.peg.1732 or fig|180332.3.peg.5231 or fig|180332.3.peg.5307 or fig|180332.3.peg.813 or fig|180332.3.peg.1129 or fig|180332.3.peg.3367 or fig|180332.3.peg.6032 or fig|180332.3.peg.468 or fig|180332.3.peg.3069

221. rxn06752, EC 3.2.1.18
   H2O + GM2 <=> Neu5Ac + GA2  (cytosol_0)
   Genes: fig|180332.3.peg.6029 or fig|180332.3.peg.1988 or fig|180332.3.peg.6026 or fig|180332.3.peg.5309 or fig|180332.3.peg.1707 or fig|180332.3.peg.4162 or fig|180332.3.peg.5634 or fig|180332.3.peg.2565 or fig|180332.3.peg.4052 or fig|180332.3.peg.5303 or fig|180332.3.peg.5447 or fig|180332.3.peg.5300 or fig|180332.3.peg.3662 or fig|180332.3.peg.2284 or fig|180332.3.peg.1706 or fig|180332.3.peg.593 or fig|180332.3.peg.4528 or fig|180332.3.peg.2135 or fig|180332.3.peg.1374

222. rxn06394, EC 3.2.1.18
   Neu5Ac + LacCer <=> H2O + GM3  (cytosol_0)
   Genes: fig|180332.3.peg.6029 or fig|180332.3.peg.1988 or fig|180332.3.peg.6026 or fig|180332.3.peg.5309 or fig|180332.3.peg.1707 or fig|180332.3.peg.4162 or fig|180332.3.peg.5634 or fig|180332.3.peg.2565 or fig|180332.3.peg.4052 or fig|180332.3.peg.5303 or fig|180332.3.peg.5447 or fig|180332.3.peg.5300 or fig|180332.3.peg.3662 or fig|180332.3.peg.2284 or fig|180332.3.peg.1706 or fig|180332.3.peg.593 or fig|180332.3.peg.4528 or fig|180332.3.peg.2135 or fig|180332.3.peg.1374

223. rxn03467, EC 3.2.1.18
   H2O + GT1b <=> Neu5Ac + GD1b  (cytosol_0)
   Genes: fig|180332.3.peg.6029 or fig|180332.3.peg.1988 or fig|180332.3.peg.6026 or fig|180332.3.peg.5309 or fig|180332.3.peg.1707 or fig|180332.3.peg.4162 or fig|180332.3.peg.5634 or fig|180332.3.peg.2565 or fig|180332.3.peg.4052 or fig|180332.3.peg.5303 or fig|180332.3.peg.5447 or fig|180332.3.peg.5300 or fig|180332.3.peg.3662 or fig|180332.3.peg.2284 or fig|180332.3.peg.1706 or fig|180332.3.peg.593 or fig|180332.3.peg.4528 or fig|180332.3.peg.2135 or fig|180332.3.peg.1374

224. rxn06760, EC 3.2.1.18
   Neu5Ac + GM1 <=> H2O + GD1a  (cytosol_0)
   Genes: fig|180332.3.peg.6029 or fig|180332.3.peg.1988 or fig|180332.3.peg.6026 or fig|180332.3.peg.5309 or fig|180332.3.peg.1707 or fig|180332.3.peg.4162 or fig|180332.3.peg.5634 or fig|180332.3.peg.2565 or fig|180332.3.peg.4052 or fig|180332.3.peg.5303 or fig|180332.3.peg.5447 or fig|180332.3.peg.5300 or fig|180332.3.peg.3662 or fig|180332.3.peg.2284 or fig|180332.3.peg.1706 or fig|180332.3.peg.593 or fig|180332.3.peg.4528 or fig|180332.3.peg.2135 or fig|180332.3.peg.1374

225. rxn03185, EC 2.4.99.8
   CMP-N-acetylneuraminate + GD1a <=> CMP + H+ + GT1b  (cytosol_0)
   Genes: fig|180332.3.peg.77

226. rxn06759, EC 2.4.99.8
   CMP-N-acetylneuraminate + GM1 <=> CMP + H+ + GD1b  (cytosol_0)
   Genes: fig|180332.3.peg.77

227. ATP:nucleoside-phosphate phosphotransferase, EC 2.7.4.4
   ATP + Nucleoside phosphate <=> ADP + NDP  (cytosol_0)
   Genes: fig|180332.3.peg.4681 or fig|180332.3.peg.3558

228. 2-Methyl-3-oxopropanoate:NAD+ oxidoreductase (CoA-propanoylating), EC 1.2.1.27
   NAD + CoA + 3-Oxo-2-methylpropanoate <=> NADH + CO2 + Propionyl-CoA  (cytosol_0)
   Genes: fig|180332.3.peg.1080

229. CDP-diacylglycerol synthetase (n-C14:1), EC 2.7.7.41
   CTP + 1,2-ditetradec-7-enoyl-sn-glycerol 3-phosphate <=> PPi + H+ + CDP-1,2-ditetradec-7-enoylglycerol  (cytosol_0)
   Genes: fig|180332.3.peg.255

230. Phosphatidylserine syntase (n-C14:1), EC 2.7.8.8
   L-Serine + CDP-1,2-ditetradec-7-enoylglycerol => CMP + 2 H+ + phosphatidylserine ditetradec-7-enoyl  (cytosol_0)
   Genes: fig|180332.3.peg.3422

231. Phosphatidylserine decarboxylase (n-C14:1), EC 4.1.1.65
   2 H+ + phosphatidylserine ditetradec-7-enoyl <=> CO2 + phosphatidylethanolamine ditetradec-7-enoyl  (cytosol_0)
   Genes: fig|180332.3.peg.3423

232. O3 acetyl L serine thiosulfate 2 amino 2 carboxyethyltransferase reducing L cysteine forming, EC 2.5.1.47, 2.5.1.49
   H2S2O3 + O-Acetyl-L-serine + trdrd => Acetate + H+ + Sulfite + L-Cysteine + trdox  (cytosol_0)
   Genes: fig|180332.3.peg.2805 or fig|180332.3.peg.2810

233. sulphite reductase, EC 1.8.7.1
   3 H2O + H2S + 3 Oxidizedferredoxin <=> 6 H+ + Sulfite + 3 Reducedferredoxin  (cytosol_0)
   Genes: fig|180332.3.peg.5450

234. pyruvate ferredoxin oxidoreductase, EC 1.2.7.1
   CO2 + Acetyl-CoA + H+ + Reducedferredoxin <=> CoA + Pyruvate + Oxidizedferredoxin  (cytosol_0)
   Genes: fig|180332.3.peg.206

235. 2-Acetolactate pyruvate-lyase (carboxylating), EC 2.2.1.6
   TPP + ALCTT <=> Pyruvate + 2-Hydroxyethyl-ThPP  (cytosol_0)
   Genes: (fig|180332.3.peg.3870 or fig|180332.3.peg.5027 or fig|180332.3.peg.939) and (fig|180332.3.peg.2375 or fig|180332.3.peg.3869 or fig|180332.3.peg.940)

236. (S)-2-Aceto-2-hydroxybutanoate pyruvate-lyase (carboxylating), EC 2.2.1.6
   2-Oxobutyrate + 2-Hydroxyethyl-ThPP <=> TPP + 2-Aceto-2-hydroxybutanoate  (cytosol_0)
   Genes: (fig|180332.3.peg.3870 or fig|180332.3.peg.5027 or fig|180332.3.peg.939) and (fig|180332.3.peg.2375 or fig|180332.3.peg.3869 or fig|180332.3.peg.940)

237. 2C methyl D erythritol 2 4 cyclodiphosphate dehydratase
   NADH + H+ + 2-C-methyl-D-erythritol2-4-cyclodiphosphate => H2O + NAD + 1-Hydroxy-2-methyl-2-butenyl 4-diphosphate  (cytosol_0)
   Genes: fig|180332.3.peg.4101

238. rxn02687, EC 1.1.1.379, 1.2.1.-
   NAD + (R)-Mandelate <=> NADH + H+ + Benzoylformate  (cytosol_0)
   Genes: fig|180332.3.peg.4947

239. 4-methyl-pentanoyl-ACP:malonyl-[acyl-carrier-protein] C-acyltransferase (decarboxylating), EC 2.3.1.0
   Malonyl-acyl-carrierprotein- + 4-methyl-pentanoyl-ACP => CO2 + ACP + 6-methyl-3-oxo-heptanoyl-ACP  (cytosol_0)
   Genes: unknown gene and fig|180332.3.peg.3350

240. 6-methyl-3-oxo-heptanoyl-ACP:NADP+ oxidoreductase, EC 1.1.1.0
   NADPH + H+ + 6-methyl-3-oxo-heptanoyl-ACP <=> NADP + 6-methyl-3-hydroxy-heptanoyl-ACP  (cytosol_0)
   Genes: fig|180332.3.peg.5833 or fig|180332.3.peg.2650 or fig|180332.3.peg.2026 or fig|180332.3.peg.668 or fig|180332.3.peg.2717 or fig|180332.3.peg.795 or fig|180332.3.peg.4418 or fig|180332.3.peg.4150 or fig|180332.3.peg.3864 or fig|180332.3.peg.3668 or fig|180332.3.peg.3349 or fig|180332.3.peg.5832 or fig|180332.3.peg.2652 or fig|180332.3.peg.672